Amino Acid Metabolism in Limosilactobacillus reuteri
Subsystem of Lreu_draft_2 (Lactobacillus_reuteri_MM41A_GEM), a genome-scale metabolic model of Limosilactobacillus reuteri. It holds 21 reactions and 19 genes.
The model file names no subsystems; reactions are grouped by the subsystem or pathway that their identifiers have in BiGG, VMH, KEGG or MetaCyc, so a group may be only a fragment of its pathway.

reaction | equation | compartment | EC | gene rule | PMID
2 hydroxy 3 methylbutanoate dehydrogenase | 3-Methyl-2-oxobutanoate + H+ + NADH ⇌ 2 hydroxy 3 methyl butanoate + NAD+ | cytosol | - | MBLCLPDI_02031 | -
2 hydroxy 3 methylpentanoate dehydrogenase | (S)-3-Methyl-2-oxopentanoate + H+ + NADH ⇌ 2 hydroxy 3 methyl pentanoate + NAD+ | cytosol | - | MBLCLPDI_02031 | -
L 2 hydroxyisocaproate dehydrogenase | 4-Methyl-2-oxopentanoate + H+ + NADH ⇌ L 2 hydroxyisocaproate + NAD+ | cytosol | - | ((MBLCLPDI_02031) or (MBLCLPDI_02068 or MBLCLPDI_01545 or MBLCLPDI_00210)) or (MBLCLPDI_00210 or lp_2349_missing or lp_0350_missing) | -
acetyldiaminopimelate transaminase | 2-Oxoglutarate + H+ + N6 Acetyl LL 2 6 diaminoheptanedioate ⇌ N-Acetyl-L-2-amino-6-oxopimelate + L-Glutamate | cytosol | - | MBLCLPDI_00832 | -
aspartate transaminase | 4-Hydroxy-L-glutamate + 2-Oxoglutarate ⇌ D-4-Hydroxy-2-oxoglutarate + L-Glutamate | cytosol | - | MBLCLPDI_00378 | -
aspartate transaminase | 2-Oxoglutarate + L-Cysteine ⇌ L-Glutamate + Mercaptopyruvate | cytosol | - | MBLCLPDI_00378 | -
ornithine transacetylase | N2-Acetyl-L-ornithine + L-Glutamate ⇌ N-Acetyl-L-glutamate + L Ornithine | cytosol | 2.3.1.35 | MBLCLPDI_00215 or MBLCLPDI_01856 | -
Aspartyl tRNA synthetase | L-Aspartate + ATP + TRNA(Asp) → AMP + L-Aspartyl-tRNA(Asp) + H+ + Diphosphate | cytosol | - | MBLCLPDI_00812 | -
Leucyl tRNA synthetase | ATP + L-Leucine + TRNA(Leu) → AMP + H+ + L-Leucyl-tRNA(Leu) + Diphosphate | cytosol | - | MBLCLPDI_01432 | -
2 oxobutanoyl coa phosphotransacetylation | 2-Methylbutanoyl-CoA + Phosphate → 2 methylbutanoyl p + CoA | cytosol | - | MBLCLPDI_00439 | -
2 methylbutanoyl p acyl kinase | 2 methylbutanoyl p + ADP → 2 methyl butanoic acid + ATP | cytosol | - | LLMG_RS11480_missing or MBLCLPDI_00611 | -
2 methylbutanoic acid transport H symport | 2 methyl butanoic acid [cytosol] + H+ [cytosol] ⇌ 2 methyl butanoic acid [extracellular space] + H+ [extracellular space] | several | - | - | -
Isovaleryl coa phosphotransacetylation | Isovaleryl-CoA + Phosphate → CoA + Isovaleryl phosphate | cytosol | - | MBLCLPDI_00439 | -
Isovaleryl p acyl kinase | ADP + Isovaleryl phosphate → 3 methylbutanoic acid + ATP | cytosol | - | LLMG_RS11480_missing or MBLCLPDI_00611 | -
Isobutyryl phosphotransacetylase | Isobutyryl-CoA + Phosphate → CoA + Isobutyryl phosphate | cytosol | - | MBLCLPDI_00439 | -
Isobutyryl p acyl kinase | ADP + Isobutyryl phosphate → 2 methylpropanoic acid + ATP | cytosol | - | LLMG_RS11480_missing or MBLCLPDI_00611 | -
2 methylpropanoic acid transport H symport | 2 methylpropanoic acid [cytosol] + H+ [cytosol] ⇌ 2 methylpropanoic acid [extracellular space] + H+ [extracellular space] | several | - | - | -
Threonyl tRNA synthetase | ATP + L-Threonine + TRNA(Thr) → AMP + H+ + Diphosphate + L-Threonyl-tRNA(Thr) | cytosol | - | MBLCLPDI_02025 | -
Tryptophanyl tRNA synthetase | ATP + TRNA(Trp) + L-Tryptophan → AMP + H+ + Diphosphate + L-Tryptophanyl-tRNA(Trp) | cytosol | - | MBLCLPDI_00221 | -
Tyrosyl tRNA synthetase | ATP + TRNA(Tyr) + L-Tyrosine → AMP + H+ + Diphosphate + L-Tyrosyl-tRNA(Tyr) | cytosol | - | MBLCLPDI_00154 | -
Valyl tRNA synthetase | ATP + TRNA(Val) + L-Valine → AMP + H+ + Diphosphate + L-Valyl-tRNA(Val) | cytosol | - | MBLCLPDI_00554 | -

Genes: MBLCLPDI_02031, MBLCLPDI_02068, MBLCLPDI_01545, MBLCLPDI_00210, lp_2349_missing, lp_0350_missing, LLMG_RS11480_missing, MBLCLPDI_00611, MBLCLPDI_00832, MBLCLPDI_00378, MBLCLPDI_00812, MBLCLPDI_01432, MBLCLPDI_00215, MBLCLPDI_01856, MBLCLPDI_00439, MBLCLPDI_02025, MBLCLPDI_00221, MBLCLPDI_00154, MBLCLPDI_00554